Pathway: Methane metabolism - Bacillus sp. OxB-1
KEGG pathway baco00680
Organism: Bacillus sp. OxB-1 (Prokaryotes > Bacteria > Bacilli > Bacillus)
Projected from a reference pathway through KEGG orthologs, so not all of it need apply to this organism.
Class: Metabolism > Energy metabolism

[Serine biosynthesis, glycerate-3P => serine (module M00020, complete in this genome)]
1. 3-Phospho-D-glycerate => 3-Phosphonooxypyruvate. 3-Phospho-D-glycerate + NAD+ <=> 3-Phosphonooxypyruvate + NADH + H+ (R01513, EC 1.1.1.95). Catalysed by D-3-phosphoglycerate dehydrogenase / 2-oxoglutarate reductase: OXB_3478.
2. 3-Phosphonooxypyruvate => O-Phospho-L-serine. O-Phospho-L-serine + 2-Oxoglutarate <=> 3-Phosphonooxypyruvate + L-Glutamate (R04173, EC 2.6.1.52). Catalysed by phosphoserine aminotransferase: OXB_0370.
3. O-Phospho-L-serine => L-Serine. O-Phospho-L-serine + H2O <=> L-Serine + Orthophosphate (R00582, EC 3.1.3.3). Catalysed by phosphoserine phosphatase: OXB_3479.

[Formaldehyde assimilation, ribulose monophosphate pathway (module M00345, partly present)]
1. D-Ribulose 5-phosphate + Formaldehyde => D-arabino-Hex-3-ulose 6-phosphate. Reaction R05338. No gene is listed for this step.
2. D-arabino-Hex-3-ulose 6-phosphate => D-Fructose 6-phosphate. Reaction R05339. No gene is listed for this step.
3. D-Fructose 6-phosphate => D-Fructose 1,6-bisphosphate. ATP + D-Fructose 6-phosphate <=> ADP + D-Fructose 1,6-bisphosphate (R00756, EC 2.7.1.11). Catalysed by 6-phosphofructokinase 1: OXB_3272.
4. D-Fructose 1,6-bisphosphate <=> D-Glyceraldehyde 3-phosphate. D-Fructose 1,6-bisphosphate <=> Glycerone phosphate + D-Glyceraldehyde 3-phosphate (R01068, EC 4.1.2.13). Catalysed by fructose-bisphosphate aldolase, class II: OXB_1414.

[Further reactions]
- Glycine => L-Serine. 5,10-Methylenetetrahydrofolate + Glycine + H2O <=> Tetrahydrofolate + L-Serine (R00945, EC 2.1.2.1). Catalysed by glycine hydroxymethyltransferase: OXB_1432.
- 2-Phospho-D-glycerate <=> Phosphoenolpyruvate. 2-Phospho-D-glycerate <=> Phosphoenolpyruvate + H2O (R00658, EC 4.2.1.11). Catalysed by enolase 1/2/3: OXB_0149.
- Oxaloacetate => (S)-Malate. (S)-Malate + NAD+ <=> Oxaloacetate + NADH + H+ (R00342, EC 1.1.1.37). Catalysed by malate dehydrogenase: OXB_0396, OXB_1308, OXB_3266.
- Acetate <=> Acetyl phosphate. ATP + Acetate <=> ADP + Acetyl phosphate (R00315, EC 2.7.2.1). Catalysed by acetate kinase: OXB_3284.
- Acetyl phosphate <=> Acetyl-CoA. Acetyl-CoA + Orthophosphate <=> CoA + Acetyl phosphate (R00230, EC 2.3.1.8). Catalysed by phosphate acetyltransferase: OXB_1379.
- Acetate <=> Acetyl-CoA. ATP + Acetate + CoA <=> AMP + Diphosphate + Acetyl-CoA (R00235, EC 6.2.1.1). Catalysed by acetyl-CoA synthetase: OXB_3292, OXB_3310.
- (2R)-3-Sulfolactate => 3-Sulfopyruvate. (2R)-3-Sulfolactate + NAD+ <=> 3-Sulfopyruvate + NADH + H+ (R07136, EC 1.1.1.37). Catalysed by malate dehydrogenase: OXB_0396, OXB_1308, OXB_3266.
- D-Fructose 1,6-bisphosphate => D-Fructose 6-phosphate. D-Fructose 1,6-bisphosphate + H2O <=> D-Fructose 6-phosphate + Orthophosphate (R00762, EC 3.1.3.11). Catalysed by fructose-1,6-bisphosphatase II: OXB_1417.
- L-Serine => 5,10-Methylenetetrahydromethanopterin. L-Serine + 5,6,7,8-Tetrahydromethanopterin <=> 5,10-Methylenetetrahydromethanopterin + Glycine + H2O (R09099, EC 2.1.2.1). Catalysed by glycine hydroxymethyltransferase: OXB_1432.
- 2-Phospho-D-glycerate <=> 3-Phospho-D-glycerate (R01518, EC 5.4.2.12). Catalysed by 2,3-bisphosphoglycerate-independent phosphoglycerate mutase: OXB_0150.
- Formate => CO2. Formate + NAD+ <=> H+ + CO2 + NADH (R00519, EC 1.17.1.9). Catalysed by formate dehydrogenase major subunit: OXB_2581.
- Methylamine => Formaldehyde. Methylamine + H2O + 2 Amicyanin <=> Formaldehyde + Ammonia + 2 Reduced amicyanin + 2 H+ (R00606, EC 1.4.9.1). Catalysed by quinohemoprotein amine dehydrogenase: OXB_3506.
- S-(Hydroxymethyl)glutathione => S-Formylglutathione. S-(Hydroxymethyl)glutathione + NAD+ <=> S-Formylglutathione + NADH + H+ (R06983, EC 1.1.1.284). Catalysed by S-(hydroxymethyl)glutathione dehydrogenase / alcohol dehydrogenase: OXB_0569.

[Modules complete in this genome]
- Serine biosynthesis, glycerate-3P => serine (M00020)
